EromaleaeSJ2008 (maureencarey/paradigm): Methylglyoxal Metabolism
Organism: an organism or community that the file does not name
3 reactions and 2 genes.
The model file names no subsystems; reactions are grouped by the subsystem or pathway that their identifiers have in BiGG, VMH, KEGG or MetaCyc, so a group may be only a fragment of its pathway.

1. L-Lactaldehyde:NADP+ 1-oxidoreductase (LALDO3), EC 1.2.1.49, 1.1.1.283
   H+ + Methylglyoxal + NADPH -> L-Lactaldehyde + NADP+  (cytoplasm)
   Genes: EROM_010770-t26_1-p1

2. Hydroxyacylglutathione hydrolase (GLYOX), EC 3.1.2.6
   H2O + (R)-S-Lactoylglutathione -> Reduced glutathione + H+ + D-Lactate  (cytoplasm)
   Genes: EROM_020500-t26_1-p1

3. Aldose reductase (methylglyoxal) (ALR2), EC 1.1.1.-
   H+ + Methylglyoxal + NADPH -> Acetol cytosol + NADP+  (cytoplasm)
   Genes: EROM_010770-t26_1-p1

Genes: EROM_010770-t26_1-p1, EROM_020500-t26_1-p1